A KEGG organism pathway
Organism: Xanthomonas citri pv. citri mf20 (Prokaryotes > Bacteria > other Gammaproteobacteria > Xanthomonas)
Derived from the reference map by orthology, which does not show that the pathway is active here.

Genes:
J172_04178: arginase [K01476; EC 3.5.3.1]
J172_02624: ubiquinol-cytochrome c reductase, iron-sulfur subunit [K00411; EC 7.1.1.8]

The pathway described above: Efferocytosis - Xanthomonas citri pv. citri mf20
KEGG pathway xcf04148
Class: Cellular Processes > Transport and catabolism
